2702.174 (emmamglass/Gardnerella_Pangenome): Glutathione metabolism
Organism: Gardnerella vaginalis
3 reactions and 2 genes.
The model file names no subsystems; reactions are grouped by the subsystem or pathway that their identifiers have in BiGG, VMH, KEGG or MetaCyc, so a group may be only a fragment of its pathway.
Identifiers like gva:HMPREF0424_1149 are KEGG genes, often of other species, which seem to stand in for this genome's matching genes.

reaction | equation | compartment | EC | gene rule | PMID
Cytosol Aminopeptidase | R-S-Cysteinylglycine + H2O <-> R-S-Alanine + Glycine | cytosol | 3.4.11.1, 3.4.11.2, 3.4.11.23 | gva:HMPREF0424_1149 | -
L-cysteinylglycine dipeptidase | Cys-Gly + H2O <-> L-Cysteine + Glycine | cytosol | 3.4.11.1, 3.4.11.2, 3.4.11.23 | gva:HMPREF0424_1149 | -
S-adenosylmethioninamine:cadaverine 3-aminopropyltransferase | Cadaverine + S-Adenosylmethioninamine <-> Aminopropylcadaverine + H+ + 5-Methylthioadenosine | cytosol | 2.5.1.16 | dat:HRM2_06250 | -

Genes: gva:HMPREF0424_1149, dat:HRM2_06250